Butanoate metabolism in an organism or community that the file does not name
Subsystem of ST32124_grampos_2022gapclosed (jeremymchacon/comets_protocols), a genome-scale metabolic model of an organism or community that the file does not name. It holds 3 reactions and 5 genes.
The model file names no subsystems; reactions are grouped by the subsystem or pathway that their identifiers have in BiGG, VMH, KEGG or MetaCyc, so a group may be only a fragment of its pathway.

1. Acetoin dehydrogenase, EC 1.1.1.303
   NAD+ + R Acetoin -> H+ + NADH + Diacetyl  (cytosol)
   Genes: ST2760735756

2. Acetoin dehydrogenase
   NADP+ + R Acetoin -> H+ + NADPH + Diacetyl  (cytosol)
   Genes: ST2760735756

3. HCO3 equilibration reaction, EC 4.2.1.1
   CO2 + H2O <-> H+ + Bicarbonate  (cytosol)
   Genes: G_ST2760736660 or ST2760738585 or ST2760740856 or ST2760742237 (can also be spontaneous)